One subsystem of KBase model GCF_000218565.1, a genome-scale metabolic model of Afipia carboxidovorans OM5: 5 reactions and 10 genes.
The model file names no subsystems; reactions are grouped by the subsystem or pathway that their identifiers have in BiGG, VMH, KEGG or MetaCyc, so a group may be only a fragment of its pathway.

- NAD + CoA + 3-Oxopropanoate <-> NADH + CO2 + Acetyl-CoA in the cytosol. 3-Oxopropanoate:NAD+ oxidoreductase (decarboxylating, CoA-acetylating) (EC 1.2.1.18, 1.2.1.27), encoded by OCA5_RS06020 and OCA5_RS03175.
- L-Alanine + 3-Oxopropanoate <-> Pyruvate + beta-Alanine in the cytosol. L-Alanine:3-oxopropanoate aminotransferase (EC 2.6.1.18), encoded by OCA5_RS04480.
- NADH + 2 H+ + beta-Alanine <-> H2O + NAD + 3-Aminopropanal in the cytosol. 3-aminopropanal:NAD+ oxidoreductase (EC 1.2.1.-, 1.2.1.19, 1.2.1.3), encoded by OCA5_RS14420 and OCA5_RS05190 and OCA5_RS06730 and OCA5_RS04810.
- ATP + beta-Alanine + Pantoate -> PPi + AMP + 2 H+ + PAN in the cytosol. (R)-Pantoate:beta-alanine ligase (AMP-forming) (EC 6.3.2.1), encoded by OCA5_RS11295.
- 3-Hydroxypropanoyl-CoA <-> H2O + Acrylyl-CoA in the cytosol. 3-Hydroxypropionyl-CoA hydro-lyase (EC 4.2.1.116, 4.2.1.17), encoded by OCA5_RS06005 and OCA5_RS13830.

Subsystem: beta-Alanine metabolism